folate polyglutamylation in an organism or community that the file does not name
Subsystem of Cecum.out.p_ctg.gfa.seq.fa.len.linear.fa.bin.762 (ParkinsonLab/ChickenGIT_modeling), a genome-scale metabolic model of an organism or community that the file does not name. It holds 3 reactions and 2 genes.

reaction | equation | compartment | EC | gene rule | PMID
Formate:tetrahydrofolate ligase (ADP-forming) | ATP + Formate + Tetrahydrofolate → Phosphate + ADP + 10-Formyltetrahydrofolate | cytosol | 6.3.4.3 | sequence_2_620411_622066 | -
10-Formyltetrahydrofolate:L-glutamate ligase (ADP-forming) | ATP + L-Glutamate + 10-Formyltetrahydrofolate → Phosphate + H+ + ADP + 10-Formyl-THF-L-glutamate | cytosol | 6.3.2.12 | sequence_2_495954_494797 | -
7,8-dihydropteroate:L-glutamate ligase (ADP-forming) | ATP + L-Glutamate + Dihydropteroate → Phosphate + H+ + ADP + Dihydrofolate | cytosol | 6.3.2.12 | sequence_2_495954_494797 | -